One subsystem of GCF_000154205.1_ASM15420v1_genomic (zimmmermann-kogadeeva-group/GEMsembler), a genome-scale metabolic model of an organism or community that the file does not name: 6 reactions and 3 genes.

1. D-glucose-6-phosphate:NADP+ 1-oxidoreductase, EC 1.1.1.49
   NADP + D-glucose-6-phosphate <-> H+ + NADPH + 6-phospho-D-glucono-1-5-lactone  (cytosol)
   Genes: NZ_DS362244.1_122315_123742

2. 6-Phospho-D-glucono-1,5-lactone lactonohydrolase, EC 3.1.1.31
   H2O + 6-phospho-D-glucono-1-5-lactone -> H+ + 6-Phospho-D-gluconate  (cytosol)
   Genes: NZ_DS362249.1_444519_445535

3. 6-Phospho-D-gluconate:NADP+ 2-oxidoreductase (decarboxylating), EC 1.1.1.44
   NADP + 6-Phospho-D-gluconate -> CO2 + NADPH + D-Ribulose5-phosphate  (cytosol)
   Genes: NZ_DS362244.1_120825_122276

4. rxn11040, EC 1.1.1.44
   NAD + 6-Phospho-D-gluconate -> CO2 + NADH + D-Ribulose5-phosphate  (cytosol)
   Genes: NZ_DS362244.1_120825_122276

5. beta-D-Glucose-6-phosphate:NADP+ 1-oxoreductase, EC 1.1.1.49
   NADP + beta-D-Glucose 6-phosphate <-> H+ + NADPH + 6-phospho-D-glucono-1-5-lactone  (cytosol)
   Genes: NZ_DS362244.1_122315_123742

6. D-glucose-6-phosphate:NADP+ 1-oxidoreductase, EC 1.1.1.49
   NADP + 6-O-phosphonato-alpha-D-glucopyranose <-> H+ + NADPH + 6-phospho-D-glucono-1-5-lactone  (cytosol)
   Genes: NZ_DS362244.1_122315_123742

Subsystem: pentose phosphate pathway (oxidative branch) I